241209_NGAM_coef_update_GAM (AzizBenA/iABA974_SoF1_GEM): Nucleotides and nucleic acids
Organism: an organism or community that the file does not name
5 reactions and 4 genes.
The model file names no subsystems; reactions are grouped by the subsystem or pathway that their identifiers have in BiGG, VMH, KEGG or MetaCyc, so a group may be only a fragment of its pathway.

1. 3  nucleotidase  3  cMP, EC 3.1.3.6
   3 CMP + H2O ⇌ Cytidine + Phosphate  (cytosol)
   Genes: AAFOLC_07175

2. 3  nucleotidase  guanosine 3  phosphate, EC 3.1.3.6
   Guanosine 3 phosphate + H2O ⇌ Guanosine + Phosphate  (cytosol)
   Genes: AAFOLC_07175

3. Deoxycytidine kinase, EC 2.7.1.145, 2.7.1.213, 2.7.1.74
   ATP + Deoxycytidine → ADP + DCMP + H+  (cytosol)

4. Phosphoribosylformylglycinamidine synthase, EC 6.3.5.3
   ATP + N2-Formyl-N1-(5-phospho-D-ribosyl)glycinamide + L-Glutamine + H2O → ADP + 2-(Formamido)-N1-(5-phospho-D-ribosyl)acetamidine + L-Glutamate + H+ + Phosphate  (cytosol)
   Genes: AAFOLC_14460 and AAFOLC_14465

5. Uricase, EC 1.7.3.3
   2 H2O + O2 + Urate → Allantoin + CO2 + Hydrogen peroxide  (cytosol)
   Genes: AAFOLC_18140

Genes: AAFOLC_07175, AAFOLC_14460, AAFOLC_14465, AAFOLC_18140